Glutamate metabolism in Catabacter hongkongensis HKU16
Subsystem of EMBL GEMs Catabacter hongkongensis HKU16, a genome-scale metabolic model of Catabacter hongkongensis HKU16. It holds 5 reactions and 10 genes.
The model file names no subsystems; reactions are grouped by the subsystem or pathway that their identifiers have in BiGG, VMH, KEGG or MetaCyc, so a group may be only a fragment of its pathway.

1. Glutamine synthetase (GLNS), EC 6.3.1.2
   ATP + L-Glutamate + Ammonium => ADP + L-Glutamine + H+ + Phosphate  (cytosol)
   Genes: WP_046442341.1 or WP_046444078.1

2. Glutamate synthase  NADH2 (GLUSx), EC 1.4.1.14
   2-Oxoglutarate + L-Glutamine + H+ + NADH => 2 L-Glutamate + NAD+  (cytosol)
   Genes: WP_046442337.1 and WP_046442338.1 and WP_046442339.1 and WP_046442340.1 and WP_046442355.1

3. Glutamate Decarboxylase (GLUDC), EC 4.1.1.15
   L-Glutamate + H+ => 4-Aminobutanoate + CO2  (cytosol)
   Genes: WP_052740467.1

4. Glutamate dehydrogenase (NADP) (GLUDy), EC 1.4.1.4
   L-Glutamate + H2O + NADP+ <=> 2-Oxoglutarate + H+ + NADPH + Ammonium  (cytosol)
   Genes: WP_046443114.1

5. Glutamate synthase (NADPH) (GLUSy), EC 1.4.1.13
   2-Oxoglutarate + L-Glutamine + H+ + NADPH => 2 L-Glutamate + NADP+  (cytosol)
   Genes: WP_046442339.1 and WP_046442784.1